Lactobacillus iners LactinV 03V1-b (Tjmoutinho/Lactobacillus): Fructose and mannose metabolism
Organism: Lactobacillus iners
5 reactions and 4 genes.
The model file names no subsystems; reactions are grouped by the subsystem or pathway that their identifiers have in BiGG, VMH, KEGG or MetaCyc, so a group may be only a fragment of its pathway.

1. ATP:6-deoxy-L-galactose 1-phosphotransferase (rxn02262_c), EC 2.7.1.52
   ATP + L-Fucose <=> ADP + H+ + L-Fucose 1-phosphate  (cytosol)
   Genes: 879298_._3_._peg_._1265

2. ATP:D-fructose 1-phosphotransferase (rxn00627_c), EC 2.7.1.3
   ATP + D-Fructose <=> ADP + H+ + D-fructose-1-phosphate  (cytosol)
   Genes: 879298_._3_._peg_._1440

3. ATP:D-fructose-1-phosphate 6-phosphotransferase (rxn01492_c), EC 2.7.1.56
   ATP + D-fructose-1-phosphate <=> ADP + H+ + D-fructose-1,6-bisphosphate  (cytosol)
   Genes: 879298_._3_._peg_._1265

4. D-Fructose 1-phosphate D-glyceraldehyde-3-phosphate-lyase (rxn01870_c), EC 4.1.2.13
   D-fructose-1-phosphate <=> Glycerone-phosphate + D-Glyceraldehyde  (cytosol)
   Genes: 879298_._3_._peg_._841

5. L-Rhamnulose-1-phosphate lactaldehyde-lyase (rxn01621_c), EC 4.1.2.19
   L-Rhamnulose 1-phosphate <=> Glycerone-phosphate + L-Lactaldehyde  (cytosol)
   Genes: 879298_._3_._peg_._407